One subsystem of AGORA2 Staphylococcus aureus M0510, a genome-scale metabolic model of Staphylococcus aureus M0510, version 2.01: 24 reactions and 18 genes.

- chorismate + L-glutamine → 4-amino-4-deoxychorismate + L-glutamate in the cytosol. 4-amino-4-deoxychorismate synthase (EC 2.6.1.85), encoded by 1158533.3.204_21.peg or 1158533.3.205_22.peg.
- 4-amino-4-deoxychorismate → 4-Aminobenzoate + H+ + Pyruvate in the cytosol. 4-aminobenzoate synthase (EC 4.1.3.38), encoded by 1158533.3.205_22.peg or 1158533.3.206.peg.
- 2-Amino-4-hydroxy-6-hydroxymethyl-7,8-dihydropteridine + 4-Aminobenzoate → Dihydropteroate + H2O in the cytosol. dihydropteroate synthase (EC 2.5.1.15), encoded by UIE_RS17890.
- ATP + Dihydropteroate + L-glutamate → ADP + 7,8-Dihydrofolate + H+ + phosphate in the cytosol. dihydrofolate synthase (EC 6.3.2.12), encoded by 1158533.3.1236_11_19.peg.
- 7,8-Dihydrofolate + NADP+ ⇌ Folate + NADPH in the cytosol. dihydrofolate reductase (EC 1.5.1.3), encoded by UIE_RS08850.
- 7,8-Dihydrofolate + H+ + NADPH ⇌ NADP+ + 5,6,7,8-Tetrahydrofolate in the cytosol. Dihydrofolate Reductase (EC 1.5.1.3), encoded by 1158533.3.936_12.peg.
- ATP + L-glutamate + 5,6,7,8-Tetrahydrofolate → ADP + H+ + phosphate + Tetrahydrofolyl-[Glu](2) in the cytosol. TetrahydrofolateL-glutamate gamma-ligase (ADP-forming) (EC 6.3.2.17), encoded by 1158533.3.1236_11_19.peg.
- ATP + Formate + 5,6,7,8-Tetrahydrofolate → 10-Formyltetrahydrofolate + ADP + phosphate in the cytosol. Formate-Tetrahydrofolate Ligase (EC 6.3.2.17), encoded by UIE_RS10655.
- 10-Formyltetrahydrofolate + ATP + 4 L-glutamate → 10-formyltetrahydrofolate-[Glu](5) + ADP + 3 H2O + H+ + phosphate in the cytosol. Folylpolyglutamate Synthetase (10Fthf) (EC 6.3.2.17), encoded by UIE_RS10295 and UIE_RS10295.
- H2O + 5,10-Methenyltetrahydrofolate ⇌ 10-Formyltetrahydrofolate + H+ in the cytosol. Methenyltetrahydrofolate Cyclohydrolase (EC 3.5.4.9), encoded by UIE_RS10655 or (UIE_RS06815 and UIE_RS06815).
- 2-Amino-4-hydroxy-6-hydroxymethyl-7,8-dihydropteridine diphosphate + 4-Aminobenzoate → Dihydropteroate + Diphosphate in the cytosol. dihydropteroate synthase (EC 2.5.1.15), encoded by 1158533.3.2736.peg.
- 7,8-dihydroneopterin 3-triphosphate(4-) + 3 H2O → Dihydroneopterin + 2 H+ + 3 phosphate in the cytosol. alkaline phosphatase (Dihydroneopterin) (EC 3.1.3.1), encoded by UIE_RS15135.
- Dihydroneopterin → 2-Amino-4-hydroxy-6-hydroxymethyl-7,8-dihydropteridine + glycolaldehyde in the cytosol. dihydroneopterin aldolase (EC 4.1.2.25), encoded by 1158533.3.2737_7.peg.
- 2-Amino-4-hydroxy-6-hydroxymethyl-7,8-dihydropteridine + ATP → 2-Amino-4-hydroxy-6-hydroxymethyl-7,8-dihydropteridine diphosphate + AMP + H+ in the cytosol. 2-amino-4-hydroxy-6-hydroxymethyldihydropteridine diphosphokinase (EC 2.7.6.3), encoded by 1158533.3.2738.peg.
- meso-2,6-Diaminoheptanedioate + H2O + NADP+ ⇌ H+ + L-2-Amino-6-oxopimelate + NADPH + Ammonium in the cytosol. Meso-diaminopimelate D-dehydrogenase (EC 1.4.1.16), encoded by 1158533.3.911.peg.
- 7,8-dihydroneopterin 3-triphosphate(4-) + H2O → Dihydroneopterin monophosphate + H+ + Diphosphate in the cytosol. Dihydroneopterin triphosphate pyrophosphatase (EC 3.6.1.-), no gene assigned.
- Dihydroneopterin monophosphate + H2O → Dihydroneopterin + phosphate in the cytosol. Dihydroneopterin monophosphate dephosphorylase (EC 3.6.1.-), no gene assigned.
- 5-formyltetrahydrofolate(2-) + ATP → ADP + 5,10-Methenyltetrahydrofolate + phosphate in the cytosol. 5-Formethyltetrahydrofolate Cyclo-Ligase (EC 6.3.3.2), encoded by UIE_RS09750.
- 5,10-Methylenetetrahydrofolate + NADP+ ⇌ 5,10-Methenyltetrahydrofolate + NADPH in the cytosol. Methylenetetrahydrofolate Dehydrogenase (NADP) (EC 1.5.1.5), encoded by UIE_RS06815 and UIE_RS06815.
- 5-Methyltetrahydrofolate + NADP+ ⇌ 2 H+ + 5,10-Methylenetetrahydrofolate + NADPH in the cytosol. methylenetetrahydrofolate reductase NADPH2 (EC 1.5.1.20), encoded by UIE_RS17235.
- GTP + H2O → Formamidopyrimidine nucleoside triphosphate in the cytosol. GTP 7, 8-8, 9-Dihydrolase (EC 3.5.4.16), encoded by UIE_RS04490.
- Formamidopyrimidine nucleoside triphosphate + H2O → 2,5-Diaminopyrimidine nucleoside triphosphate + Formate + H+ in the cytosol. Formamidopyrimidine Nucleoside Triphosphate 7, 8-8, 9-Dihydrolase (EC 3.5.4.16), encoded by UIE_RS04490.
- 2,5-Diaminopyrimidine nucleoside triphosphate → 2,5-Diamino-6-(5-triphosphoryl-3,4-trihydroxy-2-oxopentyl)- amino-4-oxopyrimidine in the cytosol. GTP 7, 8-8, 9-Dihydrolase (EC 3.5.4.16), encoded by UIE_RS04490.
- 7,8-dihydroneopterin 3-triphosphate(4-) + H2O → 2,5-Diamino-6-(5-triphosphoryl-3,4-trihydroxy-2-oxopentyl)- amino-4-oxopyrimidine in the cytosol. 2-Amino-4-Hydroxy-6- (Erythro-1, 2, 3-Trihydroxypropyl) Dihydropteridine Triphosphate 7, 8-8, 9-Dihydrolase (EC 3.5.4.16), encoded by UIE_RS04490.

Genes: 1158533.3.205_22.peg, 1158533.3.206.peg, 1158533.3.204_21.peg, UIE_RS15135, 1158533.3.911.peg, UIE_RS08850, 1158533.3.936_12.peg, 1158533.3.1236_11_19.peg, 1158533.3.2737_7.peg, UIE_RS17890, 1158533.3.2736.peg, UIE_RS10295, UIE_RS09750, UIE_RS10655, 1158533.3.2738.peg, UIE_RS17235, UIE_RS06815, UIE_RS04490

Subsystem: Folate metabolism